A KEGG organism pathway
Organism: Streptococcus agalactiae NGBS061 (Prokaryotes > Bacteria > Bacilli > Streptococcus)
Derived from the reference map by orthology, which does not show that the pathway is active here.

## Reaction sequence 1 (genes listed for only part of it)
1) D-Glucose 1-phosphate => UDP-glucose. UTP + D-Glucose 1-phosphate <=> Diphosphate + UDP-glucose (R00289, EC 2.7.7.9). Catalysed by UTP--glucose-1-phosphate uridylyltransferase: EN72_02395.
2) UDP-glucose => Amylose. Reaction R00292. No gene is listed for this step.
3) From the substrate of step 1: D-Glucose 1-phosphate => ADP-glucose. ATP + D-Glucose 1-phosphate <=> Diphosphate + ADP-glucose (R00948, EC 2.7.7.27). Catalysed by glucose-1-phosphate adenylyltransferase: glgC (EN72_05005), EN72_05010.
4) ADP-glucose => Amylose. ADP-glucose + Amylose <=> ADP + Amylose (R02421, EC 2.4.1.21). Catalysed by starch synthase: EN72_05015.
5) Amylose <=> Starch (R02110, EC 2.4.1.18). Catalysed by 1,4-alpha-glucan branching enzyme: EN72_05000.

## Reaction sequence 2
1) Starch => D-Glucose 1-phosphate. Starch + Orthophosphate <=> Amylose + D-Glucose 1-phosphate (R02111, EC 2.4.1.1). Catalysed by glycogen phosphorylase: EN72_07960; 4-alpha-glucanotransferase: EN72_07965; pullulanase: EN72_04995.
2) D-Glucose 1-phosphate <=> D-Glucose 6-phosphate (R08639, EC 5.4.2.2). Catalysed by phosphoglucomutase: EN72_02850, EN72_05955.

## Further reactions
D-Glucose => D-Glucose 6-phosphate. ATP + D-Glucose <=> ADP + D-Glucose 6-phosphate (R00299, EC 2.7.1.2). Catalysed by glucokinase: EN72_02745.
D-Glucose 6-phosphate <=> D-Fructose 6-phosphate (R00771, EC 5.3.1.9). Catalysed by glucose-6-phosphate isomerase: pgi (EN72_02375).
alpha,alpha'-Trehalose 6-phosphate => D-Glucose + D-Glucose 6-phosphate. H2O + alpha,alpha'-Trehalose 6-phosphate <=> D-Glucose + D-Glucose 6-phosphate (R00837, EC 3.2.1.93). Catalysed by trehalose-6-phosphate hydrolase: EN72_01275.
alpha,alpha-Trehalose => alpha,alpha'-Trehalose 6-phosphate. alpha,alpha-Trehalose + Protein N(pi)-phospho-L-histidine <=> alpha,alpha'-Trehalose 6-phosphate + Protein histidine (R02780, EC 2.7.1.201). Catalysed by trehalose PTS system EIIBC or EIIBCA component: EN72_01270.
Cellobiose => 6-Phospho-beta-D-glucosyl-(1,4)-D-glucose. Protein N(pi)-phospho-L-histidine + Cellobiose <=> Protein histidine + 6-Phospho-beta-D-glucosyl-(1,4)-D-glucose (R11172, EC 2.7.1.205). Catalysed by cellobiose PTS system EIIA component: EN72_01980; cellobiose PTS system EIIB component: EN72_01985; cellobiose PTS system EIIC component: EN72_01990, EN72_08500.
6-Phospho-beta-D-glucosyl-(1,4)-D-glucose => D-Glucose 6-phosphate + D-Glucose. 6-Phospho-beta-D-glucosyl-(1,4)-D-glucose + H2O <=> D-Glucose + D-Glucose 6-phosphate (R00839, EC 3.2.1.86). Catalysed by 6-phospho-beta-glucosidase: EN72_04695, EN72_06125.
Starch <=> Dextrin + Maltose (R02112, EC 3.2.1.1). Catalysed by alpha-amylase: EN72_04285.
Maltose => Maltose 6'-phosphate. Protein N(pi)-phospho-L-histidine + Maltose <=> Protein histidine + Maltose 6'-phosphate (R04111, EC 2.7.1.208). Catalysed by maltose PTS system EIICB or EIICBA component: EN72_10275.
Maltose 6'-phosphate => Maltose. Maltose 6'-phosphate + H2O <=> Maltose + Orthophosphate (R10486, EC 3.1.3.90). Catalysed by maltose 6'-phosphate phosphatase: EN72_10270.
Maltose => D-Glucose + Amylose. Amylose + n D-Glucose <=> n Maltose (R05196, EC 2.4.1.25). Catalysed by 4-alpha-glucanotransferase: EN72_07965.
Maltodextrin => Maltose. Maltodextrin + H2O <=> Maltose (R11262, EC 3.2.1.1). Catalysed by alpha-amylase: EN72_04285.
Sucrose => D-Glucose + D-Fructose. Sucrose + H2O <=> D-Fructose + D-Glucose (R00801, EC 3.2.1.26). Catalysed by beta-fructofuranosidase: EN72_09130.
D-Fructose => D-Fructose 6-phosphate. ATP + D-Fructose <=> ADP + D-Fructose 6-phosphate (R00760, EC 2.7.1.4). Catalysed by fructokinase: EN72_09120.
Sucrose => Sucrose 6-phosphate. Sucrose + Protein N(pi)-phospho-L-histidine <=> Sucrose 6-phosphate + Protein histidine (R00811, EC 2.7.1.211). Catalysed by sucrose PTS system EIIBCA or EIIBC component: EN72_09125.
Sucrose 6-phosphate => D-Fructose + D-Glucose 6-phosphate. Sucrose 6-phosphate + H2O <=> D-Fructose + D-Glucose 6-phosphate (R03921, EC 3.2.1.26). Catalysed by beta-fructofuranosidase: EN72_09130.

## Compounds on the reference map, across all species
UDP-glucose; D-Glucose; D-Fructose 6-phosphate; Sucrose; D-Glucose 6-phosphate; D-Fructose; D-Glucose 1-phosphate; Cellobiose; Maltose; Isomaltose; Starch; Dextran; GDP-glucose; ADP-glucose; CDP-glucose; beta-D-Glucose 1-phosphate; alpha,alpha'-Trehalose 6-phosphate; Amylose; Dextrin; Cellulose; beta-D-Glucoside; 1,3-beta-D-Glucan; Cyclomaltodextrin; alpha,alpha-Trehalose; alpha-D-Glucose 1,6-bisphosphate; Levanbiose; Cellodextrin; Maltodextrin; Sucrose 6'-phosphate; Maltose 6'-phosphate; (2,1-beta-D-Fructosyl)n; 6-Phospho-beta-D-glucosyl-(1,4)-D-glucose; 3-Ketosucrose; Levan; 1-alpha-D-[(1->4)-alpha-D-Glucosyl](n-1)-alpha-D-glucopyranoside; Sucrose 6-phosphate; alpha-Maltose 1-phosphate

The pathway described above: Starch and sucrose metabolism - Streptococcus agalactiae NGBS061
KEGG pathway sage00500
Class: Metabolism > Carbohydrate metabolism

## Modules complete in this genome
Glycogen degradation, glycogen => glucose-6P (M00855)
Glycogen biosynthesis, glucose-1P => glycogen/starch (M00854)

## Related pathways
Glycolysis / Gluconeogenesis; Mycolic acid biosynthesis; Amino sugar and nucleotide sugar metabolism
